pyruvate fermentation to ethanol III in Faecalibacterium taiwanense
Subsystem of faecalibacterium_taiwanense (brovolia/bacmodel), a genome-scale metabolic model of Faecalibacterium taiwanense. It holds 21 reactions and 3 genes.

1. Ethanol:NAD+ oxidoreductase (rxn00543_c0), EC 1.1.1.1
   NAD + Ethanol <=> H+ + NADH + Acetaldehyde  (cytosol)
   Genes: scaffold1_size448814_174 or scaffold4_size319973_185
   KEGG R00754; MetaNetX MNXR95725

2. acetaldehyde:NAD+ oxidoreductase (CoA-acetylating) (rxn00171_c0), EC 1.2.1.10
   NAD + CoA + Acetaldehyde <=> H+ + NADH + Acetyl-CoA  (cytosol)
   Genes: scaffold4_size319973_190
   KEGG R00228; MetaNetX MNXR95210

3. pyruvate ferredoxin oxidoreductase (rxn05938_c0), EC 1.2.7.1
   H+ + CO2 + Acetyl-CoA + 2 Reducedferredoxin <=> Pyruvate + CoA + 2 Oxidizedferredoxin  (cytosol)

4. Glycerol:NAD+ oxidoreductase (rxn00763_c0), EC 1.1.1.1
   NAD + Glycerol <=> H+ + NADH + D-Glyceraldehyde  (cytosol)
   Genes: scaffold1_size448814_174 or scaffold4_size319973_185
   KEGG R01036; MetaNetX MNXR95709

5. butanal:NAD+ oxidoreductase (CoA-acylating) (rxn00869_c0), EC 1.2.1.10
   NAD + CoA + Butanal <=> H+ + NADH + Butyryl-CoA  (cytosol)
   Genes: scaffold4_size319973_190
   KEGG R01172; MetaNetX MNXR96320

6. Retinol:NAD+ oxidoreductase (rxn01530_c0), EC 1.1.1.1
   NAD + Retinol <=> H+ + NADH + Retinal  (cytosol)
   Genes: scaffold1_size448814_174 or scaffold4_size319973_185
   KEGG R02124; MetaNetX MNXR103439

7. (R)-Mevalonate:NAD+ oxidoreductase (rxn01608_c0), EC 1.1.1.1
   NADH + Mevaldate => NAD + Mevalonic acid  (cytosol)
   Genes: scaffold1_size448814_174 or scaffold4_size319973_185
   KEGG R02246; MetaNetX MNXR107403

8. Propane-1,3-diol:NAD+ 1-oxidoreductase (rxn01710_c0), EC 1.1.1.1
   H+ + NADH + Propanal <=> NAD + Optal  (cytosol)
   Genes: scaffold1_size448814_174 or scaffold4_size319973_185
   KEGG R02377; MetaNetX MNXR95727

9. Phenylethylalcohol:NAD+ oxidoreductase (rxn01902_c0), EC 1.1.1.1
   NAD + 2-phenylethanol <=> H+ + NADH + alpha-Tolualdehyde  (cytosol)
   Genes: scaffold1_size448814_174 or scaffold4_size319973_185
   KEGG R02611; MetaNetX MNXR95722

10. 4-Hydroxyphenylethanol:NAD+ oxidoreductase (rxn02996_c0), EC 1.1.1.1
   NAD + Tyrosol <=> H+ + NADH + 4-Hydroxyphenylacetaldehyde  (cytosol)
   Genes: scaffold1_size448814_174 or scaffold4_size319973_185
   KEGG R04304; MetaNetX MNXR108795

11. rxn03282 (rxn03282_c0), EC 1.1.1.1
   NAD + 5beta-Cholestane-3alpha,7alpha,26-triol <=> H+ + NADH + 3alpha,7alpha-Dihydroxy-5beta-cholestan-26-al  (cytosol)
   Genes: scaffold1_size448814_174 or scaffold4_size319973_185
   KEGG R04805; MetaNetX MNXR109129

12. 3,4-Dihydroxyphenylethyleneglycol:NAD+ oxidoreductase (rxn03333_c0), EC 1.1.1.1
   NAD + 3,4-Dihydroxyphenylethyleneglycol <=> H+ + NADH + 3,4-Dihydroxymandelaldehyde  (cytosol)
   Genes: scaffold1_size448814_174 or scaffold4_size319973_185
   KEGG R04880; MetaNetX MNXR94833

13. 3-Methylbutanol:NAD(P) oxidoreductase (rxn03955_c0), EC 1.1.1.1
   NAD + Isoamyl alcohol <=> H+ + NADH + 3-Methylbutanal  (cytosol)
   Genes: scaffold1_size448814_174 or scaffold4_size319973_185
   MetaNetX MNXR95720

14. 1-hydroxymethylnaphthalene:NAD+ oxidoreductase (rxn04726_c0), EC 1.1.1.1
   NAD + 1-Naphthalenemethanol <=> H+ + NADH + 1-Naphthaldehyde  (cytosol)
   Genes: scaffold1_size448814_174 or scaffold4_size319973_185
   KEGG R06917; MetaNetX MNXR110642

15. (2-naphthyl)methanol:NAD+ oxidoreductase (rxn04736_c0), EC 1.1.1.1
   NAD + (2-Naphthyl)methanol <=> H+ + NADH + 2-Naphthaldehyde  (cytosol)
   Genes: scaffold1_size448814_174 or scaffold4_size319973_185
   KEGG R06927; MetaNetX MNXR110652

16. Trichloroethanol:NAD+ oxidoreductase (rxn04908_c0), EC 1.1.1.1
   H+ + NADH + Chloral hydrate => H2O + NAD + Trichloroethanol  (cytosol)
   Genes: scaffold1_size448814_174 or scaffold4_size319973_185
   KEGG R07105; MetaNetX MNXR110813

17. alcophosphamide:NAD+ oxidoreductase (rxn11809_c0), EC 1.1.1.1
   H+ + NADH + Aldophosphamide <=> NAD + Alcophosphamide  (cytosol)
   Genes: scaffold1_size448814_174 or scaffold4_size319973_185
   KEGG R08281; MetaNetX MNXR111836

18. 2-phenyl-1,3-propanediol monocarbamate:NAD+ oxidoreductase (rxn11834_c0), EC 1.1.1.1
   NAD + 2-Phenyl-1,3-propanediol monocarbamate <=> H+ + NADH + 3-Carbamoyl-2-phenylpropionaldehyde  (cytosol)
   Genes: scaffold1_size448814_174 or scaffold4_size319973_185
   KEGG R08306; MetaNetX MNXR111858

19. 4-hydroxy-5-phenyltetrahydro-1,3-oxazin-2-one:NAD+ oxidoreductase (rxn11838_c0), EC 1.1.1.1
   NAD + 4-Hydroxy-5-phenyltetrahydro-1,3-oxazin-2-one <=> H+ + NADH + 5-Phenyl-1,3-oxazinane-2,4-dione  (cytosol)
   Genes: scaffold1_size448814_174 or scaffold4_size319973_185
   KEGG R08310; MetaNetX MNXR111862

20. trans-3-Chloro-2-propene-1-ol:NAD+ oxidoreductase (rxn14054_c0), EC 1.1.1.1
   NAD + trans-3-Chloro-2-propene-1-ol <=> H+ + NADH + 3-Chloroallyl aldehyde  (cytosol)
   Genes: scaffold1_size448814_174 or scaffold4_size319973_185
   KEGG R05233; MetaNetX MNXR109409

21. cis-3-Chloro-2-propene-1-ol:NAD+ oxidoreductase (rxn14089_c0), EC 1.1.1.1
   NAD + cis-3-Chloro-2-propene-1-ol <=> H+ + NADH + cis-3-Chloroallyl aldehyde  (cytosol)
   Genes: scaffold1_size448814_174 or scaffold4_size319973_185
   KEGG R05234; MetaNetX MNXR109410